AGORA2 Salmonella enterica subsp enterica serovar Enteritidis str CVM 69 4941: Vitamin B6 metabolism
Organism: Salmonella enterica subsp enterica serovar Enteritidis str CVM 69 4941
13 reactions and 13 genes.

1. pyridoxine 5-phosphate synthase, EC 2.6.99.2
   3-Amino-2-oxopropyl phosphate + 1-deoxy-D-xylulose 5-phosphate → 2 Water + proton + Pyridoxine 5-phosphate + hydrogenphosphate  (cytosol)
   Genes: 930768.3.186.peg

2. Pyridoxine 5-Phosphate Oxidase, EC 1.4.3.5
   O2 + Pyridoxine 5-phosphate → Hydrogen peroxide + Pyridoxal 5-phosphate  (cytosol)
   Genes: 930768.3.2918.peg

3. Pyridoxal 5-Phosphate Phosphatase, EC 3.1.3.74
   Water + Pyridoxal 5-phosphate → hydrogenphosphate + Pyridoxal  (cytosol)
   Genes: 930768.3.145_16.peg or 930768.3.2008_16.peg

4. Pyridoxal Kinase, EC 2.7.1.35
   ATP + Pyridoxal → ADP + proton + Pyridoxal 5-phosphate  (cytosol)
   Genes: 930768.3.2916_11.peg or 930768.3.691_11.peg

5. pyridoxine 5-phosphate oxidase (anaerboic, EC 1.4.3.5
   Nicotinamide adenine dinucleotide + Pyridoxine 5-phosphate → proton + Nicotinamide adenine dinucleotide - reduced + Pyridoxal 5-phosphate  (cytosol)

6. Erythronate 4-phosphate (4per) dehydrogenase, EC 1.1.1.290
   4-Phospho-D-erythronate + Nicotinamide adenine dinucleotide ⇌ proton + Nicotinamide adenine dinucleotide - reduced + 2-Oxo-3-hydroxy-4-phosphobutanoate  (cytosol)
   Genes: 930768.3.623_3.peg

7. O-Phospho-4-hydroxy-L-threonine:2-oxoglutarate aminotransferase, EC 2.6.1.52
   L-glutamate + 2-Oxo-3-hydroxy-4-phosphobutanoate ⇌ 2-Oxoglutarate + O-Phospho-4-hydroxy-L-threonine  (cytosol)
   Genes: 930768.3.4053.peg

8. 4-Hydroxy-L-threonine synthase, EC 4.2.3.1
   Water + O-Phospho-4-hydroxy-L-threonine → 4-Hydroxy-L-threonine + hydrogenphosphate  (cytosol)
   Genes: SEEE4941_RS36665

9. NAD-dependent threonine 4-phosphate dehydrogenase, EC 1.1.1.262
   Nicotinamide adenine dinucleotide + O-Phospho-4-hydroxy-L-threonine ⇌ 2-Amino-3-oxo-4-phosphonooxybutyrate + proton + Nicotinamide adenine dinucleotide - reduced  (cytosol)
   Genes: 930768.3.1346_6.peg

10. Pyridoxine biosynthesis glutamine amidotransferase, EC 2.4.2.-
   Glyceraldehyde 3-phosphate + L-glutamine + D-ribulose 5-phosphate(2-) → L-glutamate + 3 Water + proton + hydrogenphosphate + Pyridoxal 5-phosphate  (cytosol)

11. Pyridoxamine Kinase, EC 2.7.1.35
   ATP + Pyridoxamine → ADP + proton + Pyridoxamine 5-phosphate  (cytosol)
   Genes: SEEE4941_RS27385 or SEEE4941_RS37750

12. Pyridoxamine 5-Phosphate Oxidase, EC 1.4.3.5
   Water + O2 + Pyridoxamine 5-phosphate → Hydrogen peroxide + Ammonium + Pyridoxal 5-phosphate  (cytosol)
   Genes: SEEE4941_RS37760

13. Pyridoxine Kinase, EC 2.7.1.35
   ATP + Pyridoxine → ADP + proton + Pyridoxine 5-phosphate  (cytosol)
   Genes: SEEE4941_RS27385 or SEEE4941_RS37750